Polyketide sugar unit biosynthesis in Bacillus anthracis (strain CDC 684 / NRRL 3495)
Subsystem of Path2Models BMID000000141560, a genome-scale metabolic model of Bacillus anthracis (strain CDC 684 / NRRL 3495). It holds 4 reactions and 4 genes.
The model assigns no subsystems; reactions are grouped by the KEGG pathway of their KEGG reaction, so a group may be only a fragment of its pathway. Arrows are two-way because the pipeline did not curate directions.

- H(+) + dTDP-4-dehydro-6-deoxy-L-mannose(2-) + NADPH <=> NADP(+) + dTDP-6-deoxy-beta-L-mannose in the intracellular. dTDP-6-deoxy-L-talose:NADP+ 4-oxidoreductase (EC 1.1.1.133, 1.1.1.134), encoded by BAMEG_3359.
- dTDP-4-dehydro-6-deoxy-L-mannose(2-) <=> dTDP-4-dehydro-6-deoxy-alpha-D-glucose in the intracellular. dTDP-4-dehydro-6-deoxy-D-glucose 3,5-epimerase (EC 5.1.3.13), encoded by BAMEG_3361.
- H2O + dTDP-4-dehydro-6-deoxy-alpha-D-glucose <=> dTDP-alpha-D-glucose in the intracellular. dTDPglucose 4,6-hydro-lyase (EC 4.2.1.46), encoded by BAMEG_3360.
- H(+) + diphosphate(3-) + dTDP-alpha-D-glucose <=> H(+) + dTTP(3-) + alpha-D-glucose 1-phosphate(2-) in the intracellular. dTTP:alpha-D-glucose-1-phosphate thymidylyltransferase (EC 2.7.7.24, 2.7.7.33), encoded by BAMEG_3362.